Pathway: Glycine, serine and threonine metabolism - Virgibacillus sp. MSP4-1
KEGG pathway vim00260
Organism: Virgibacillus sp. MSP4-1 (Prokaryotes > Bacteria > Bacilli > Virgibacillus)
The steps and any description are KEGG's general ones. This genome's genes are matched to them by orthology.
Class: Metabolism > Amino acid metabolism

Serine is derived from 3-phospho-D-glycerate, an intermediate of glycolysis, and glycine is derived from serine. Threonine is an essential amino acid, which animals cannot synthesize. In bacteria and plants, threonine is derived from aspartate.

## Threonine biosynthesis, aspartate => homoserine => threonine (module M00018, complete in this genome)
1. L-Aspartate => 4-Phospho-L-aspartate. ATP + L-Aspartate <=> ADP + 4-Phospho-L-aspartate (R00480, EC 2.7.2.4). Catalysed by aspartate kinase: dapG (GWK91_04770), GWK91_06905.
2. 4-Phospho-L-aspartate => L-Aspartate 4-semialdehyde. L-Aspartate 4-semialdehyde + Orthophosphate + NADP+ <=> 4-Phospho-L-aspartate + NADPH + H+ (R02291, EC 1.2.1.11). Catalysed by aspartate-semialdehyde dehydrogenase: asd (GWK91_04765).
3. L-Aspartate 4-semialdehyde <=> L-Homoserine. L-Homoserine + NAD+ <=> L-Aspartate 4-semialdehyde + NADH + H+ (R01773, EC 1.1.1.3). Catalysed by homoserine dehydrogenase: GWK91_09495, GWK91_12490. Alternatively: L-Homoserine + NADP+ <=> L-Aspartate 4-semialdehyde + NADPH + H+ (R01775, EC 1.1.1.3). Catalysed by homoserine dehydrogenase: GWK91_09495, GWK91_12490.
4. L-Homoserine => O-Phospho-L-homoserine. ATP + L-Homoserine <=> ADP + O-Phospho-L-homoserine (R01771, EC 2.7.1.39). Catalysed by homoserine kinase: GWK91_09270.
5. O-Phospho-L-homoserine => L-Threonine. O-Phospho-L-homoserine + H2O <=> L-Threonine + Orthophosphate (R01466, EC 4.2.3.1). Catalysed by threonine synthase: GWK91_09275, GWK91_10590.

## Ectoine biosynthesis, aspartate => ectoine (module M00033, complete in this genome)
1. L-Aspartate => 4-Phospho-L-aspartate. Reaction R00480 (dapG, GWK91_06905), as in step 1 of module M00018.
2. 4-Phospho-L-aspartate => L-Aspartate 4-semialdehyde. Reaction R02291 (asd), as in step 2 of module M00018.
3. L-Aspartate 4-semialdehyde => L-2,4-Diaminobutanoate. L-Glutamate + L-Aspartate 4-semialdehyde <=> 2-Oxoglutarate + L-2,4-Diaminobutanoate (R06977, EC 2.6.1.76). Catalysed by diaminobutyrate-2-oxoglutarate transaminase: ectB (GWK91_12300).
4. L-2,4-Diaminobutanoate => N(gamma)-Acetyldiaminobutyrate. L-2,4-Diaminobutanoate + Acetyl-CoA <=> N(gamma)-Acetyldiaminobutyrate + CoA (R06978, EC 2.3.1.178). Catalysed by L-2,4-diaminobutyric acid acetyltransferase: ectA (GWK91_12295).
5. N(gamma)-Acetyldiaminobutyrate => Ectoine. N(gamma)-Acetyldiaminobutyrate <=> H2O + Ectoine (R06979, EC 4.2.1.108). Catalysed by L-ectoine synthase: GWK91_12305.

## Betaine biosynthesis, choline => betaine (module M00555, complete in this genome)
1. Choline => Betaine aldehyde. Choline + Acceptor <=> Betaine aldehyde + Reduced acceptor (R01025, EC 1.1.99.1). Catalysed by choline dehydrogenase: betA (GWK91_15090).
2. Betaine aldehyde => Betaine. Betaine aldehyde + NAD+ + H2O <=> Betaine + NADH + 2 H+ (R02565, EC 1.2.1.8). Catalysed by betaine-aldehyde dehydrogenase: betB (GWK91_01825). Alternatively: Betaine aldehyde + NADP+ + H2O <=> Betaine + NADPH + 2 H+ (R02566, EC 1.2.1.8). Catalysed by betaine-aldehyde dehydrogenase: betB.

## Glycine cleavage system (module M00621, complete in this genome)
1. Glycine + Lipoylprotein <=> [Protein]-S8-aminomethyldihydrolipoyllysine + CO2 (R03425, EC 1.4.4.2). Catalysed by glycine cleavage system P protein (glycine dehydrogenase) subunit 1: GWK91_07150; glycine cleavage system P protein (glycine dehydrogenase) subunit 2: GWK91_07145.
2. [Protein]-S8-aminomethyldihydrolipoyllysine + Tetrahydrofolate <=> Dihydrolipoylprotein + 5,10-Methylenetetrahydrofolate + Ammonia (R04125, EC 2.1.2.10). Catalysed by glycine cleavage system T protein (aminomethyltransferase): gcvT (GWK91_07155).
3. Dihydrolipoylprotein => Lipoylprotein. Dihydrolipoylprotein + NAD+ <=> Lipoylprotein + NADH + H+ (R03815, EC 1.8.1.4). Catalysed by dihydrolipoyl dehydrogenase: lpdA (GWK91_03755), lpdA (GWK91_06875).
4. From the substrate of step 2: Glycine + Tetrahydrofolate => Ammonia + 5,10-Methylenetetrahydrofolate. Glycine + Tetrahydrofolate + NAD+ <=> 5,10-Methylenetetrahydrofolate + Ammonia + CO2 + NADH + H+ (R01221, EC 1.4.1.27). Catalysed by glycine cleavage system P protein (glycine dehydrogenase) subunit 1: GWK91_07150; glycine cleavage system P protein (glycine dehydrogenase) subunit 2: GWK91_07145; dihydrolipoyl dehydrogenase: lpdA; glycine cleavage system T protein (aminomethyltransferase): gcvT; glycine cleavage system H protein: gcvH (GWK91_09415).

## Further reactions
- Glycine <=> L-Serine. 5,10-Methylenetetrahydrofolate + Glycine + H2O <=> Tetrahydrofolate + L-Serine (R00945, EC 2.1.2.1). Catalysed by glycine hydroxymethyltransferase: GWK91_11645.
- L-Serine => Pyruvate. L-Serine <=> Pyruvate + Ammonia (R00220, EC 4.3.1.17, 4.3.1.19). Catalysed by L-serine dehydratase: sdaAB (GWK91_04285), sdaAA (GWK91_04290); threonine dehydratase: GWK91_12215, ilvA (GWK91_14640), GWK91_16425.
- Ectoine => N(alpha)-Acetyl-L-2,4-diaminobutyrate. Ectoine + H2O <=> N(alpha)-Acetyl-L-2,4-diaminobutyrate (R09800, EC 3.5.4.44). Catalysed by ectoine hydrolase: GWK91_09505, GWK91_12205.
- 3-Phospho-D-glycerate <=> 3-Phosphonooxypyruvate. 3-Phospho-D-glycerate + NAD+ <=> 3-Phosphonooxypyruvate + NADH + H+ (R01513, EC 1.1.1.95). Catalysed by D-3-phosphoglycerate dehydrogenase / 2-oxoglutarate reductase: GWK91_00465.
- L-Cystathionine <=> L-Cysteine. L-Cystathionine + H2O <=> L-Cysteine + Ammonia + 2-Oxobutanoate (R01001, EC 4.4.1.1). Catalysed by cystathionine gamma-lyase / homocysteine desulfhydrase: GWK91_05705.
- Ectoine => 5-Hydroxyectoine. Ectoine + 2-Oxoglutarate + Oxygen <=> 5-Hydroxyectoine + Succinate + CO2 (R08050, EC 1.14.11.55). Catalysed by ectoine hydroxylase: thpD (GWK91_05190).
- 5-Hydroxyectoine <=> (2S,3S)-2-Acetamido-3-hydroxy-4-aminobutyrate. 5-Hydroxyectoine + H2O <=> (2S,3S)-2-Acetamido-3-hydroxy-4-aminobutyrate (R13638, EC 3.5.4.44). Catalysed by ectoine hydrolase: GWK91_09505, GWK91_12205.
- L-Threonine <=> Glycine. L-Threonine <=> Glycine + Acetaldehyde (R00751, EC 4.1.2.48). Catalysed by threonine aldolase: ltaE (GWK91_12160).
- Glycine <=> L-2-Amino-3-oxobutanoic acid. Acetyl-CoA + Glycine <=> CoA + L-2-Amino-3-oxobutanoic acid (R00371, EC 2.3.1.29). Catalysed by glycine C-acetyltransferase: GWK91_12075.
- Glycine <=> L-Allothreonine. L-Allothreonine <=> Glycine + Acetaldehyde (R06171, EC 4.1.2.48). Catalysed by threonine aldolase: ltaE.
- L-Threonine => 2-Oxobutanoate. L-Threonine <=> 2-Oxobutanoate + Ammonia (R00996, EC 4.3.1.19). Catalysed by threonine dehydratase: GWK91_12215, ilvA, GWK91_16425.
- L-Serine => L-Tryptophan. L-Serine + Indoleglycerol phosphate <=> L-Tryptophan + D-Glyceraldehyde 3-phosphate + H2O (R02722, EC 4.2.1.20). Catalysed by tryptophan synthase alpha chain: GWK91_16045; tryptophan synthase beta chain: trpB (GWK91_16040).
- D-Glycerate => 2-Phospho-D-glycerate. D-Glycerate + ATP <=> 2-Phospho-D-glycerate + ADP (R08572, EC 2.7.1.165). Catalysed by glycerate 2-kinase: GWK91_14265.
- 2-Phospho-D-glycerate <=> 3-Phospho-D-glycerate (R01518, EC 5.4.2.11, 5.4.2.12). Catalysed by 2,3-bisphosphoglycerate-independent phosphoglycerate mutase: GWK91_09825; 2,3-bisphosphoglycerate-dependent phosphoglycerate mutase: GWK91_02315, GWK91_02850.

## Compounds on the reference map, across all species
CO2; Ammonia; Pyruvate; Glycine; Glyoxylate; L-Aspartate; L-Serine; L-Tryptophan; L-Cysteine; Tetrahydrofolate; 2-Oxobutanoate; Choline; 5,10-Methylenetetrahydrofolate; Hydroxypyruvate; L-Threonine; 3-Phospho-D-glycerate; Sarcosine; D-Glycerate; L-Homoserine; Creatine; 5-Aminolevulinate; L-Aspartate 4-semialdehyde; Methylglyoxal; Betaine aldehyde; Guanidinoacetate; 2-Phospho-D-glycerate; Betaine; D-Serine; 1,3-Diaminopropane; O-Phospho-L-serine; N,N-Dimethylglycine; O-Phospho-L-homoserine; [Protein]-S8-aminomethyldihydrolipoyllysine; Aminoacetone; Lipoylprotein; L-Cystathionine; Phosphatidylserine; Dihydrolipoylprotein; 4-Phospho-L-aspartate; (R)-1-Aminopropan-2-ol; 3-Phosphonooxypyruvate; L-2,4-Diaminobutanoate; L-2-Amino-3-oxobutanoic acid; L-Allothreonine; Ectoine; N(gamma)-Acetyldiaminobutyrate; 5-Hydroxyectoine; N(alpha)-Acetyl-L-2,4-diaminobutyrate

## Modules complete in this genome
- Ectoine biosynthesis, aspartate => ectoine (M00033)
- Threonine biosynthesis, aspartate => homoserine => threonine (M00018)
- Betaine biosynthesis, choline => betaine (M00555)
- Glycine cleavage system (M00621)

## Related pathways
- Glycolysis / Gluconeogenesis; Citrate cycle (TCA cycle); Purine metabolism; Alanine, aspartate and glutamate metabolism; Cysteine and methionine metabolism; Valine, leucine and isoleucine biosynthesis; Lysine biosynthesis; Arginine and proline metabolism; Cyanoamino acid metabolism; D-Amino acid metabolism; Glycerophospholipid metabolism; Pyruvate metabolism; Glyoxylate and dicarboxylate metabolism; Propanoate metabolism; Methane metabolism; Porphyrin metabolism; Sulfur metabolism
